Escherichia coli str. K-12 substr. MG1655 merged with RP_model_1_1 (brsynth/rptools): metacyc:allantoin degradation IV (anaerobic)
Organism: Escherichia coli K-12
3 reactions and 4 genes.
The model file names no subsystems; reactions are grouped by the subsystem or pathway that their identifiers have in BiGG, VMH, KEGG or MetaCyc, so a group may be only a fragment of its pathway.

1. R1D273CBA, EC 2.7.2.2
   CO2 + NH4(+) + ATP <=> 2 H(+) + carbamoyl phosphate + ADP  (cytoplasm)
   Genes: ARCC_ECOLI or ARCL_ECOLI or ARCM_ECOLI

2. R62F71C3C, EC 1.1.1.154, 1.1.1.350
   (S)-ureidoglycolate + NAD(+) => H(+) + NADH + N-carbamoyl-2-oxoglycine  (cytoplasm)
   Genes: ALLD_ECOLI

3. R6561A0FF, EC 2.1.3.5
   N-carbamoyl-2-oxoglycine + phosphate => carbamoyl phosphate + oxamate  (cytoplasm)

Genes: ARCC_ECOLI, ARCL_ECOLI, ARCM_ECOLI, ALLD_ECOLI